One subsystem of KBase model GCF_000010505.1, a genome-scale metabolic model of Porphyromonas gingivalis ATCC 33277: 3 reactions and 3 genes.
The model file names no subsystems; reactions are grouped by the subsystem or pathway that their identifiers have in BiGG, VMH, KEGG or MetaCyc, so a group may be only a fragment of its pathway.

reaction | equation | compartment | EC | gene rule | PMID
Lactose galactohydrolase | H2O + LACT <-> D-Glucose + Galactose | cytosol | 3.2.1.108, 3.2.1.23 | PGN_RS03345 and PGN_RS05010 | -
Amylomaltase (maltohexaose) | Maltose + Maltohexaose <-> D-Glucose + Maltoheptaose | cytosol | 2.4.1.25 | PGN_RS03785 | -
UDP-N-acetyl-D-glucosamine pyrophosphohydrolase (periplasm) | 2 H+ + UMP + N-Acetyl-D-glucosamine1-phosphate -> H2O + UDP-N-acetylglucosamine | cytosol | 3.6.1.45 | - | -

Subsystem: Alternate Carbon Metabolism